Formation and hydrolysis of cholesterol esters in Homo sapiens
Subsystem of blankName (kaist-sbml/BtaSBML2964), a genome-scale metabolic model of Homo sapiens. It holds 179 reactions and 4 genes.

1. MAR03537
   cholesterol-ester plasma pool -> 0.0001 cholesterol-ester-10,13,16,19-docosa + 0.0001 cholesterol-ester-10,13,16-docosa + 0.0001 cholesterol-ester-10-hepta + 0.0001 cholesterol-ester-11,14,17-eico + 0.0001 cholesterol-ester-11,14-eicosa + 0.0001 cholesterol-ester-11-docose + 0.0001 cholesterol-ester-11-eico + 0.0001 cholesterol-ester-12,15,18,21-tetracosa + 0.0001 cholesterol-ester-13,16,19-doco + 0.0001 cholesterol-ester-13,16-docosa + 0.0001 cholesterol-ester-13-docose + 0.0001 cholesterol-ester-13-eicose + 0.0001 cholesterol-ester-13-octade + 0.0001 cholesterol-ester-15-tetra + 0.0041 cholesterol-ester-4,7,10,13,16,19-doco + 0.0001 cholesterol-ester-4,7,10,13,16-docosa + 0.0071 cholesterol-ester-5,8,11,14,17-eico + 0.0001 cholesterol-ester-5,8,11-eico + 0.0001 cholesterol-ester-5-tetra + 0.0001 cholesterol-ester-6,9,12,15,18,21-tetra + 0.0001 cholesterol-ester-6,9,12,15,18-tetraco + 0.0001 cholesterol-ester-6,9,12,15-octa + 0.0001 cholesterol-ester-6,9-octa + 0.0001 cholesterol-ester-7,10,13,16,19-docosa + 0.0001 cholesterol-ester-7,10,13,16-docosa + 0.0406 cholesterol-ester-7-hexa + 0.0001 cholesterol-ester-7-octade + 0.0001 cholesterol-ester-7-tetrade + 0.0001 cholesterol-ester-8,11,14,17-eico + 0.0001 cholesterol-ester-8,11-eico + 0.0001 cholesterol-ester-9,12,15,18,21-tetra + 0.0001 cholesterol-ester-9,12,15,18-tetraco + 0.0001 cholesterol-ester-9-eicose + 0.0001 cholesterol-ester-9-heptade + 0.0001 cholesterol-ester-9-octa + 0.0001 cholesterol-ester-9-tetrade + 0.0518 cholesterol-ester-arach + 0.0001 cholesterol-ester-cis-vac + 0.005 cholesterol-ester-dihomo-gamma + 0.0001 cholesterol-ester-docosa + 0.0001 cholesterol-ester-eico + 0.0001 cholesterol-ester-gamma-lin + 0.0001 cholesterol-ester-heneico + 0.0001 cholesterol-ester-hepta + 0.0001 cholesterol-ester-hexacosa + 0.0001 cholesterol-ester-hexecose + 0.0001 cholesterol-ester-laur + 0.5254 cholesterol-ester-lin + 0.0061 cholesterol-ester-linolen + 0.0081 cholesterol-ester-myrist + 0.0001 cholesterol-ester-nanode + 0.1958 cholesterol-ester-ol + 0.138 cholesterol-ester-palm + 0.0001 cholesterol-ester-palmn + 0.0001 cholesterol-ester-penta + 0.0132 cholesterol-ester-stea + 0.0001 cholesterol-ester-tetraco + 0.0001 cholesterol-ester-trico + 0.0001 cholesterol-ester-tridec  (lysosome)

2. Steryl-ester acylhydrolase, EC 3.1.1.13
   cholesterol-ester-10,13,16,19-docosa + H2O -> 10,13,16,19-docosatetraenoic acid + cholesterol + H+  (lysosome)
   Genes: LIPA or CEL

3. Steryl-ester acylhydrolase, EC 3.1.1.13
   cholesterol-ester-10,13,16-docosa + H2O -> 10,13,16-docosatriynoic acid + cholesterol + H+  (lysosome)
   Genes: LIPA or CEL

4. Steryl-ester acylhydrolase, EC 3.1.1.13
   cholesterol-ester-10-hepta + H2O -> (10Z)-heptadecenoic acid + cholesterol + H+  (lysosome)
   Genes: LIPA or CEL

5. Steryl-ester acylhydrolase, EC 3.1.1.13
   cholesterol-ester-11,14,17-eico + H2O -> (11Z,14Z,17Z)-eicosatrienoic acid + cholesterol + H+  (lysosome)
   Genes: LIPA or CEL

6. Steryl-ester acylhydrolase, EC 3.1.1.13
   cholesterol-ester-11,14-eicosa + H2O -> (11Z,14Z)-eicosadienoic acid + cholesterol + H+  (lysosome)
   Genes: LIPA or CEL

7. Steryl-ester acylhydrolase, EC 3.1.1.13
   cholesterol-ester-11-docose + H2O -> cholesterol + cis-cetoleic acid + H+  (lysosome)
   Genes: LIPA or CEL

8. Steryl-ester acylhydrolase, EC 3.1.1.13
   cholesterol-ester-11-eico + H2O -> cholesterol + cis-gondoic acid + H+  (lysosome)
   Genes: LIPA or CEL

9. Steryl-ester acylhydrolase, EC 3.1.1.13
   cholesterol-ester-12,15,18,21-tetracosa + H2O -> 12,15,18,21-tetracosatetraenoic acid + cholesterol + H+  (lysosome)
   Genes: LIPA or CEL

10. Steryl-ester acylhydrolase, EC 3.1.1.13
   cholesterol-ester-13,16,19-doco + H2O -> 13,16,19-docosatrienoic acid + cholesterol + H+  (lysosome)
   Genes: LIPA or CEL

11. Steryl-ester acylhydrolase, EC 3.1.1.13
   cholesterol-ester-13,16-docosa + H2O -> (13Z,16Z)-docosadienoic acid + cholesterol + H+  (lysosome)
   Genes: LIPA or CEL

12. Steryl-ester acylhydrolase, EC 3.1.1.13
   cholesterol-ester-13-docose + H2O -> cholesterol + cis-erucic acid + H+  (lysosome)
   Genes: LIPA or CEL

13. Steryl-ester acylhydrolase, EC 3.1.1.13
   cholesterol-ester-13-eicose + H2O -> (13Z)-eicosenoic acid + cholesterol + H+  (lysosome)
   Genes: LIPA or CEL

14. Steryl-ester acylhydrolase, EC 3.1.1.13
   cholesterol-ester-13-octade + H2O -> (13Z)-octadecenoic acid + cholesterol + H+  (lysosome)
   Genes: LIPA or CEL

15. Steryl-ester acylhydrolase, EC 3.1.1.13
   cholesterol-ester-15-tetra + H2O -> cholesterol + H+ + nervonic acid  (lysosome)
   Genes: LIPA or CEL

16. Steryl-ester acylhydrolase, EC 3.1.1.13
   cholesterol-ester-4,7,10,13,16,19-doco + H2O -> cholesterol + DHA + H+  (lysosome)
   Genes: LIPA or CEL

17. Steryl-ester acylhydrolase, EC 3.1.1.13
   cholesterol-ester-4,7,10,13,16-docosa + H2O -> (4Z,7Z,10Z,13Z,16Z)-DPA + cholesterol + H+  (lysosome)
   Genes: LIPA or CEL

18. Steryl-ester acylhydrolase, EC 3.1.1.13
   cholesterol-ester-5,8,11,14,17-eico + H2O -> cholesterol + EPA + H+  (lysosome)
   Genes: LIPA or CEL

19. Steryl-ester acylhydrolase, EC 3.1.1.13
   cholesterol-ester-5,8,11-eico + H2O -> cholesterol + H+ + mead acid  (lysosome)
   Genes: LIPA or CEL

20. Steryl-ester acylhydrolase, EC 3.1.1.13
   cholesterol-ester-5-tetra + H2O -> cholesterol + H+ + physeteric acid  (lysosome)
   Genes: LIPA or CEL

21. Steryl-ester acylhydrolase, EC 3.1.1.13
   cholesterol-ester-6,9,12,15,18,21-tetra + H2O -> (6Z,9Z,12Z,15Z,18Z,21Z)-THA + cholesterol + H+  (lysosome)
   Genes: LIPA or CEL

22. Steryl-ester acylhydrolase, EC 3.1.1.13
   cholesterol-ester-6,9,12,15,18-tetraco + H2O -> (6Z,9Z,12Z,15Z,18Z)-TPA + cholesterol + H+  (lysosome)
   Genes: LIPA or CEL

23. Steryl-ester acylhydrolase, EC 3.1.1.13
   cholesterol-ester-6,9,12,15-octa + H2O -> cholesterol + H+ + stearidonic acid  (lysosome)
   Genes: LIPA or CEL

24. Steryl-ester acylhydrolase, EC 3.1.1.13
   cholesterol-ester-6,9-octa + H2O -> (6Z,9Z)-octadecadienoic acid + cholesterol + H+  (lysosome)
   Genes: LIPA or CEL

25. Steryl-ester acylhydrolase, EC 3.1.1.13
   cholesterol-ester-7,10,13,16,19-docosa + H2O -> cholesterol + DPA + H+  (lysosome)
   Genes: LIPA or CEL

26. Steryl-ester acylhydrolase, EC 3.1.1.13
   cholesterol-ester-7,10,13,16-docosa + H2O -> adrenic acid + cholesterol + H+  (lysosome)
   Genes: LIPA or CEL

27. Steryl-ester acylhydrolase, EC 3.1.1.13
   cholesterol-ester-7-hexa + H2O -> 7-palmitoleic acid + cholesterol + H+  (lysosome)
   Genes: LIPA or CEL

28. Steryl-ester acylhydrolase, EC 3.1.1.13
   cholesterol-ester-7-octade + H2O -> (7Z)-octadecenoic acid + cholesterol + H+  (lysosome)
   Genes: LIPA or CEL

29. Steryl-ester acylhydrolase, EC 3.1.1.13
   cholesterol-ester-7-tetrade + H2O -> (7Z)-tetradecenoic acid + cholesterol + H+  (lysosome)
   Genes: LIPA or CEL

30. Steryl-ester acylhydrolase, EC 3.1.1.13
   cholesterol-ester-8,11,14,17-eico + H2O -> cholesterol + H+ + omega-3-arachidonic acid  (lysosome)
   Genes: LIPA or CEL

31. Steryl-ester acylhydrolase, EC 3.1.1.13
   cholesterol-ester-8,11-eico + H2O -> 8,11-eicosadienoic acid + cholesterol + H+  (lysosome)
   Genes: LIPA or CEL

32. Steryl-ester acylhydrolase, EC 3.1.1.13
   cholesterol-ester-9,12,15,18,21-tetra + H2O -> (9Z,12Z,15Z,18Z,21Z)-TPA + cholesterol + H+  (lysosome)
   Genes: LIPA or CEL

33. Steryl-ester acylhydrolase, EC 3.1.1.13
   cholesterol-ester-9,12,15,18-tetraco + H2O -> (9Z,12Z,15Z,18Z)-TTA + cholesterol + H+  (lysosome)
   Genes: LIPA or CEL

34. Steryl-ester acylhydrolase, EC 3.1.1.13
   cholesterol-ester-9-eicose + H2O -> 9-eicosenoic acid + cholesterol + H+  (lysosome)
   Genes: LIPA or CEL

35. Steryl-ester acylhydrolase, EC 3.1.1.13
   cholesterol-ester-9-heptade + H2O -> 9-heptadecylenic acid + cholesterol + H+  (lysosome)
   Genes: LIPA or CEL

36. Steryl-ester acylhydrolase, EC 3.1.1.13
   cholesterol-ester-9-octa + H2O -> cholesterol + elaidate + H+  (lysosome)
   Genes: LIPA or CEL

37. Steryl-ester acylhydrolase, EC 3.1.1.13
   cholesterol-ester-9-tetrade + H2O -> (9E)-tetradecenoic acid + cholesterol + H+  (lysosome)
   Genes: LIPA or CEL

38. Steryl-ester acylhydrolase, EC 3.1.1.13
   cholesterol-ester-arach + H2O -> arachidonate + cholesterol + H+  (lysosome)
   Genes: LIPA or CEL
   Evidence: PMID 11230747, 8112342

39. Steryl-ester acylhydrolase, EC 3.1.1.13
   cholesterol-ester-cis-vac + H2O -> cholesterol + cis-vaccenic acid + H+  (lysosome)
   Genes: LIPA or CEL

40. Steryl-ester acylhydrolase, EC 3.1.1.13
   cholesterol-ester-dihomo-gamma + H2O -> cholesterol + dihomo-gamma-linolenate + H+  (lysosome)
   Genes: LIPA or CEL

41. Steryl-ester acylhydrolase, EC 3.1.1.13
   cholesterol-ester-docosa + H2O -> behenic acid + cholesterol + H+  (lysosome)
   Genes: LIPA or CEL

42. Steryl-ester acylhydrolase, EC 3.1.1.13
   cholesterol-ester-eico + H2O -> cholesterol + eicosanoate + H+  (lysosome)
   Genes: LIPA or CEL

43. Steryl-ester acylhydrolase, EC 3.1.1.13
   cholesterol-ester-gamma-lin + H2O -> cholesterol + gamma-linolenate + H+  (lysosome)
   Genes: LIPA or CEL

44. Steryl-ester acylhydrolase, EC 3.1.1.13
   cholesterol-ester-heneico + H2O -> cholesterol + H+ + henicosanoic acid  (lysosome)
   Genes: LIPA or CEL

45. Steryl-ester acylhydrolase, EC 3.1.1.13
   cholesterol-ester-hepta + H2O -> cholesterol + H+ + margaric acid  (lysosome)
   Genes: LIPA or CEL

46. Steryl-ester acylhydrolase, EC 3.1.1.13
   cholesterol-ester-hexacosa + H2O -> cerotic acid + cholesterol + H+  (lysosome)
   Genes: LIPA or CEL

47. Steryl-ester acylhydrolase, EC 3.1.1.13
   cholesterol-ester-hexecose + H2O -> cholesterol + H+ + ximenic acid  (lysosome)
   Genes: LIPA or CEL

48. Steryl-ester acylhydrolase, EC 3.1.1.13
   cholesterol-ester-laur + H2O -> cholesterol + H+ + lauric acid  (lysosome)
   Genes: LIPA or CEL

49. Steryl-ester acylhydrolase, EC 3.1.1.13
   cholesterol-ester-lin + H2O -> cholesterol + H+ + linoleate  (lysosome)
   Genes: LIPA or CEL
   Evidence: PMID 11230747, 8112342

50. Steryl-ester acylhydrolase, EC 3.1.1.13
   cholesterol-ester-linolen + H2O -> cholesterol + H+ + linolenate  (lysosome)
   Genes: LIPA or CEL

51. Steryl-ester acylhydrolase, EC 3.1.1.13
   cholesterol-ester-myrist + H2O -> cholesterol + H+ + myristic acid  (lysosome)
   Genes: LIPA or CEL

52. MAR03622
   cholesterol-ester plasma pool <-> 0.0001 cholesterol-ester-10,13,16,19-docosa + 0.0001 cholesterol-ester-10,13,16-docosa + 0.0001 cholesterol-ester-10-hepta + 0.0001 cholesterol-ester-11,14,17-eico + 0.0001 cholesterol-ester-11,14-eicosa + 0.0001 cholesterol-ester-11-docose + 0.0001 cholesterol-ester-11-eico + 0.0001 cholesterol-ester-12,15,18,21-tetracosa + 0.0001 cholesterol-ester-13,16,19-doco + 0.0001 cholesterol-ester-13,16-docosa + 0.0001 cholesterol-ester-13-docose + 0.0001 cholesterol-ester-13-eicose + 0.0001 cholesterol-ester-13-octade + 0.0001 cholesterol-ester-15-tetra + 0.0041 cholesterol-ester-4,7,10,13,16,19-doco + 0.0001 cholesterol-ester-4,7,10,13,16-docosa + 0.0071 cholesterol-ester-5,8,11,14,17-eico + 0.0001 cholesterol-ester-5,8,11-eico + 0.0001 cholesterol-ester-5-tetra + 0.0001 cholesterol-ester-6,9,12,15,18,21-tetra + 0.0001 cholesterol-ester-6,9,12,15,18-tetraco + 0.0001 cholesterol-ester-6,9,12,15-octa + 0.0001 cholesterol-ester-6,9-octa + 0.0001 cholesterol-ester-7,10,13,16,19-docosa + 0.0001 cholesterol-ester-7,10,13,16-docosa + 0.0406 cholesterol-ester-7-hexa + 0.0001 cholesterol-ester-7-octade + 0.0001 cholesterol-ester-7-tetrade + 0.0001 cholesterol-ester-8,11,14,17-eico + 0.0001 cholesterol-ester-8,11-eico + 0.0001 cholesterol-ester-9,12,15,18,21-tetra + 0.0001 cholesterol-ester-9,12,15,18-tetraco + 0.0001 cholesterol-ester-9-eicose + 0.0001 cholesterol-ester-9-heptade + 0.0001 cholesterol-ester-9-octa + 0.0001 cholesterol-ester-9-tetrade + 0.0518 cholesterol-ester-arach + 0.0001 cholesterol-ester-cis-vac + 0.005 cholesterol-ester-dihomo-gamma + 0.0001 cholesterol-ester-docosa + 0.0001 cholesterol-ester-eico + 0.0001 cholesterol-ester-gamma-lin + 0.0001 cholesterol-ester-heneico + 0.0001 cholesterol-ester-hepta + 0.0001 cholesterol-ester-hexacosa + 0.0001 cholesterol-ester-hexecose + 0.0001 cholesterol-ester-laur + 0.5254 cholesterol-ester-lin + 0.0061 cholesterol-ester-linolen + 0.0081 cholesterol-ester-myrist + 0.0001 cholesterol-ester-nanode + 0.1958 cholesterol-ester-ol + 0.138 cholesterol-ester-palm + 0.0001 cholesterol-ester-palmn + 0.0001 cholesterol-ester-penta + 0.0132 cholesterol-ester-stea + 0.0001 cholesterol-ester-tetraco + 0.0001 cholesterol-ester-trico + 0.0001 cholesterol-ester-tridec  (endoplasmic reticulum)

53. Steryl-ester acylhydrolase, EC 3.1.1.13
   cholesterol-ester-10,13,16,19-docosa + H2O -> 10,13,16,19-docosatetraenoic acid + cholesterol + H+  (endoplasmic reticulum)
   Genes: LIPA or CEL

54. Acyl-CoA:cholesterol O-acyltransferase, EC 2.3.1.26
   cholesterol + lauroyl-CoA -> cholesterol-ester-laur + CoA  (endoplasmic reticulum)
   Genes: SOAT1 or SOAT2

55. Steryl-ester acylhydrolase, EC 3.1.1.13
   cholesterol-ester-laur + H2O -> cholesterol + H+ + lauric acid  (endoplasmic reticulum)
   Genes: LIPA or CEL

56. Acyl-CoA:cholesterol O-acyltransferase, EC 2.3.1.26
   cholesterol + tridecanoyl-CoA -> cholesterol-ester-tridec + CoA  (endoplasmic reticulum)
   Genes: SOAT1 or SOAT2

57. Steryl-ester acylhydrolase, EC 3.1.1.13
   cholesterol-ester-tridec + H2O -> cholesterol + H+ + tridecylic acid  (endoplasmic reticulum)
   Genes: LIPA or CEL

58. Acyl-CoA:cholesterol O-acyltransferase, EC 2.3.1.26
   cholesterol + myristoyl-CoA -> cholesterol-ester-myrist + CoA  (endoplasmic reticulum)
   Genes: SOAT1 or SOAT2

59. Steryl-ester acylhydrolase, EC 3.1.1.13
   cholesterol-ester-myrist + H2O -> cholesterol + H+ + myristic acid  (endoplasmic reticulum)
   Genes: LIPA or CEL

60. Acyl-CoA:cholesterol O-acyltransferase, EC 2.3.1.26
   (9E)-tetradecenoyl-CoA + cholesterol -> cholesterol-ester-9-tetrade + CoA  (endoplasmic reticulum)
   Genes: SOAT1 or SOAT2

61. Steryl-ester acylhydrolase, EC 3.1.1.13
   cholesterol-ester-9-tetrade + H2O -> (9E)-tetradecenoic acid + cholesterol + H+  (endoplasmic reticulum)
   Genes: LIPA or CEL

62. Acyl-CoA:cholesterol O-acyltransferase, EC 2.3.1.26
   (7Z)-tetradecenoyl-CoA + cholesterol -> cholesterol-ester-7-tetrade + CoA  (endoplasmic reticulum)
   Genes: SOAT1 or SOAT2

63. Steryl-ester acylhydrolase, EC 3.1.1.13
   cholesterol-ester-7-tetrade + H2O -> (7Z)-tetradecenoic acid + cholesterol + H+  (endoplasmic reticulum)
   Genes: LIPA or CEL

64. Acyl-CoA:cholesterol O-acyltransferase, EC 2.3.1.26
   5-tetradecenoyl-CoA + cholesterol -> cholesterol-ester-5-tetra + CoA  (endoplasmic reticulum)
   Genes: SOAT1 or SOAT2

65. Steryl-ester acylhydrolase, EC 3.1.1.13
   cholesterol-ester-5-tetra + H2O -> cholesterol + H+ + physeteric acid  (endoplasmic reticulum)
   Genes: LIPA or CEL

66. Acyl-CoA:cholesterol O-acyltransferase, EC 2.3.1.26
   cholesterol + pentadecanoyl-CoA -> cholesterol-ester-penta + CoA  (endoplasmic reticulum)
   Genes: SOAT1 or SOAT2

67. Steryl-ester acylhydrolase, EC 3.1.1.13
   cholesterol-ester-penta + H2O -> cholesterol + H+ + pentadecylic acid  (endoplasmic reticulum)
   Genes: LIPA or CEL

68. Acyl-CoA:cholesterol O-acyltransferase, EC 2.3.1.26
   cholesterol + palmitoyl-CoA -> cholesterol-ester-palm + CoA  (endoplasmic reticulum)
   Genes: SOAT1 or SOAT2
   Evidence: PMID 2760547, 7822296, 9242919

69. Steryl-ester acylhydrolase, EC 3.1.1.13
   cholesterol-ester-palm + H2O -> cholesterol + H+ + palmitate  (endoplasmic reticulum)
   Genes: LIPA or CEL
   Evidence: PMID 11230747, 8112342

70. Acyl-CoA:cholesterol O-acyltransferase, EC 2.3.1.26
   7-hexadecenoyl-CoA + cholesterol -> cholesterol-ester-7-hexa + CoA  (endoplasmic reticulum)
   Genes: SOAT1 or SOAT2

71. Steryl-ester acylhydrolase, EC 3.1.1.13
   cholesterol-ester-7-hexa + H2O -> 7-palmitoleic acid + cholesterol + H+  (endoplasmic reticulum)
   Genes: LIPA or CEL

72. Acyl-CoA:cholesterol O-acyltransferase, EC 2.3.1.26
   cholesterol + palmitoleoyl-CoA -> cholesterol-ester-palmn + CoA  (endoplasmic reticulum)
   Genes: SOAT1 or SOAT2
   Evidence: PMID 2760547, 7822296, 9242919

73. Steryl-ester acylhydrolase, EC 3.1.1.13
   cholesterol-ester-palmn + H2O -> cholesterol + H+ + palmitolate  (endoplasmic reticulum)
   Genes: LIPA or CEL
   Evidence: PMID 11230747, 8112342

74. Acyl-CoA:cholesterol O-acyltransferase, EC 2.3.1.26
   cholesterol + heptadecanoyl-CoA -> cholesterol-ester-hepta + CoA  (endoplasmic reticulum)
   Genes: SOAT1 or SOAT2

75. Steryl-ester acylhydrolase, EC 3.1.1.13
   cholesterol-ester-hepta + H2O -> cholesterol + H+ + margaric acid  (endoplasmic reticulum)
   Genes: LIPA or CEL

76. Acyl-CoA:cholesterol O-acyltransferase, EC 2.3.1.26
   (10Z)-heptadecenoyl-CoA + cholesterol -> cholesterol-ester-10-hepta + CoA  (endoplasmic reticulum)
   Genes: SOAT1 or SOAT2

77. Steryl-ester acylhydrolase, EC 3.1.1.13
   cholesterol-ester-10-hepta + H2O -> (10Z)-heptadecenoic acid + cholesterol + H+  (endoplasmic reticulum)
   Genes: LIPA or CEL

78. Acyl-CoA:cholesterol O-acyltransferase, EC 2.3.1.26
   9-heptadecenoyl-CoA + cholesterol -> cholesterol-ester-9-heptade + CoA  (endoplasmic reticulum)
   Genes: SOAT1 or SOAT2

79. Steryl-ester acylhydrolase, EC 3.1.1.13
   cholesterol-ester-9-heptade + H2O -> 9-heptadecylenic acid + cholesterol + H+  (endoplasmic reticulum)
   Genes: LIPA or CEL

80. Acyl-CoA:cholesterol O-acyltransferase, EC 2.3.1.26
   cholesterol + stearoyl-CoA -> cholesterol-ester-stea + CoA  (endoplasmic reticulum)
   Genes: SOAT1 or SOAT2
   Evidence: PMID 2760547, 7822296, 9242919

81. Steryl-ester acylhydrolase, EC 3.1.1.13
   cholesterol-ester-stea + H2O -> cholesterol + H+ + stearate  (endoplasmic reticulum)
   Genes: LIPA or CEL
   Evidence: PMID 11230747, 8112342

82. Acyl-CoA:cholesterol O-acyltransferase, EC 2.3.1.26
   (13Z)-octadecenoyl-CoA + cholesterol -> cholesterol-ester-13-octade + CoA  (endoplasmic reticulum)
   Genes: SOAT1 or SOAT2

83. Steryl-ester acylhydrolase, EC 3.1.1.13
   cholesterol-ester-13-octade + H2O -> (13Z)-octadecenoic acid + cholesterol + H+  (endoplasmic reticulum)
   Genes: LIPA or CEL

84. Acyl-CoA:cholesterol O-acyltransferase, EC 2.3.1.26
   cholesterol + cis-vaccenoyl-CoA -> cholesterol-ester-cis-vac + CoA  (endoplasmic reticulum)
   Genes: SOAT1 or SOAT2

85. Steryl-ester acylhydrolase, EC 3.1.1.13
   cholesterol-ester-cis-vac + H2O -> cholesterol + cis-vaccenic acid + H+  (endoplasmic reticulum)
   Genes: LIPA or CEL

86. Acyl-CoA:cholesterol O-acyltransferase, EC 2.3.1.26
   cholesterol + oleoyl-CoA -> cholesterol-ester-ol + CoA  (endoplasmic reticulum)
   Genes: SOAT1 or SOAT2
   Evidence: PMID 2760547, 7822296, 9242919

87. Steryl-ester acylhydrolase, EC 3.1.1.13
   cholesterol-ester-ol + H2O -> cholesterol + H+ + oleate  (endoplasmic reticulum)
   Genes: LIPA or CEL
   Evidence: PMID 11230747, 8112342

88. Acyl-CoA:cholesterol O-acyltransferase, EC 2.3.1.26
   (9E)-octadecenoyl-CoA + cholesterol -> cholesterol-ester-9-octa + CoA  (endoplasmic reticulum)
   Genes: SOAT1 or SOAT2

89. Steryl-ester acylhydrolase, EC 3.1.1.13
   cholesterol-ester-9-octa + H2O -> cholesterol + elaidate + H+  (endoplasmic reticulum)
   Genes: LIPA or CEL

90. Acyl-CoA:cholesterol O-acyltransferase, EC 2.3.1.26
   (7Z)-octadecenoyl-CoA + cholesterol -> cholesterol-ester-7-octade + CoA  (endoplasmic reticulum)
   Genes: SOAT1 or SOAT2

91. Steryl-ester acylhydrolase, EC 3.1.1.13
   cholesterol-ester-7-octade + H2O -> (7Z)-octadecenoic acid + cholesterol + H+  (endoplasmic reticulum)
   Genes: LIPA or CEL

92. Acyl-CoA:cholesterol O-acyltransferase, EC 2.3.1.26
   (6Z,9Z)-octadecadienoyl-CoA + cholesterol -> cholesterol-ester-6,9-octa + CoA  (endoplasmic reticulum)
   Genes: SOAT1 or SOAT2

93. Steryl-ester acylhydrolase, EC 3.1.1.13
   cholesterol-ester-6,9-octa + H2O -> (6Z,9Z)-octadecadienoic acid + cholesterol + H+  (endoplasmic reticulum)
   Genes: LIPA or CEL

94. Acyl-CoA:cholesterol O-acyltransferase, EC 2.3.1.26
   cholesterol + nonadecanoyl-CoA -> cholesterol-ester-nanode + CoA  (endoplasmic reticulum)
   Genes: SOAT1 or SOAT2

95. Steryl-ester acylhydrolase, EC 3.1.1.13
   cholesterol-ester-nanode + H2O -> cholesterol + H+ + nonadecylic acid  (endoplasmic reticulum)
   Genes: LIPA or CEL

96. Acyl-CoA:cholesterol O-acyltransferase, EC 2.3.1.26
   cholesterol + eicosanoyl-CoA -> cholesterol-ester-eico + CoA  (endoplasmic reticulum)
   Genes: SOAT1 or SOAT2

97. Steryl-ester acylhydrolase, EC 3.1.1.13
   cholesterol-ester-eico + H2O -> cholesterol + eicosanoate + H+  (endoplasmic reticulum)
   Genes: LIPA or CEL

98. Acyl-CoA:cholesterol O-acyltransferase, EC 2.3.1.26
   (13Z)-eicosenoyl-CoA + cholesterol -> cholesterol-ester-13-eicose + CoA  (endoplasmic reticulum)
   Genes: SOAT1 or SOAT2

99. Steryl-ester acylhydrolase, EC 3.1.1.13
   cholesterol-ester-13-eicose + H2O -> (13Z)-eicosenoic acid + cholesterol + H+  (endoplasmic reticulum)
   Genes: LIPA or CEL

100. Acyl-CoA:cholesterol O-acyltransferase, EC 2.3.1.26
   (11Z)-eicosenoyl-CoA + cholesterol -> cholesterol-ester-11-eico + CoA  (endoplasmic reticulum)
   Genes: SOAT1 or SOAT2

101. Steryl-ester acylhydrolase, EC 3.1.1.13
   cholesterol-ester-11-eico + H2O -> cholesterol + cis-gondoic acid + H+  (endoplasmic reticulum)
   Genes: LIPA or CEL

102. Acyl-CoA:cholesterol O-acyltransferase, EC 2.3.1.26
   9-eicosenoyl-CoA + cholesterol -> cholesterol-ester-9-eicose + CoA  (endoplasmic reticulum)
   Genes: SOAT1 or SOAT2

103. Steryl-ester acylhydrolase, EC 3.1.1.13
   cholesterol-ester-9-eicose + H2O -> 9-eicosenoic acid + cholesterol + H+  (endoplasmic reticulum)
   Genes: LIPA or CEL

104. Acyl-CoA:cholesterol O-acyltransferase, EC 2.3.1.26
   (8Z,11Z)-eicosadienoyl-CoA + cholesterol -> cholesterol-ester-8,11-eico + CoA  (endoplasmic reticulum)
   Genes: SOAT1 or SOAT2

105. Steryl-ester acylhydrolase, EC 3.1.1.13
   cholesterol-ester-8,11-eico + H2O -> 8,11-eicosadienoic acid + cholesterol + H+  (endoplasmic reticulum)
   Genes: LIPA or CEL

106. Acyl-CoA:cholesterol O-acyltransferase, EC 2.3.1.26
   (5Z,8Z,11Z)-eicosatrienoyl-CoA + cholesterol -> cholesterol-ester-5,8,11-eico + CoA  (endoplasmic reticulum)
   Genes: SOAT1 or SOAT2

107. Steryl-ester acylhydrolase, EC 3.1.1.13
   cholesterol-ester-5,8,11-eico + H2O -> cholesterol + H+ + mead acid  (endoplasmic reticulum)
   Genes: LIPA or CEL

108. Acyl-CoA:cholesterol O-acyltransferase, EC 2.3.1.26
   cholesterol + heneicosanoyl-CoA -> cholesterol-ester-heneico + CoA  (endoplasmic reticulum)
   Genes: SOAT1 or SOAT2

109. Steryl-ester acylhydrolase, EC 3.1.1.13
   cholesterol-ester-heneico + H2O -> cholesterol + H+ + henicosanoic acid  (endoplasmic reticulum)
   Genes: LIPA or CEL

110. Acyl-CoA:cholesterol O-acyltransferase, EC 2.3.1.26
   cholesterol + docosanoyl-CoA -> cholesterol-ester-docosa + CoA  (endoplasmic reticulum)
   Genes: SOAT1 or SOAT2

111. Steryl-ester acylhydrolase, EC 3.1.1.13
   cholesterol-ester-docosa + H2O -> behenic acid + cholesterol + H+  (endoplasmic reticulum)
   Genes: LIPA or CEL

112. Acyl-CoA:cholesterol O-acyltransferase, EC 2.3.1.26
   (13Z)-docosenoyl-CoA + cholesterol -> cholesterol-ester-13-docose + CoA  (endoplasmic reticulum)
   Genes: SOAT1 or SOAT2

113. Steryl-ester acylhydrolase, EC 3.1.1.13
   cholesterol-ester-13-docose + H2O -> cholesterol + cis-erucic acid + H+  (endoplasmic reticulum)
   Genes: LIPA or CEL

114. Acyl-CoA:cholesterol O-acyltransferase, EC 2.3.1.26
   (11Z)-docosenoyl-CoA + cholesterol -> cholesterol-ester-11-docose + CoA  (endoplasmic reticulum)
   Genes: SOAT1 or SOAT2

115. Steryl-ester acylhydrolase, EC 3.1.1.13
   cholesterol-ester-11-docose + H2O -> cholesterol + cis-cetoleic acid + H+  (endoplasmic reticulum)
   Genes: LIPA or CEL

116. Acyl-CoA:cholesterol O-acyltransferase, EC 2.3.1.26
   cholesterol + tricosanoyl-CoA -> cholesterol-ester-trico + CoA  (endoplasmic reticulum)
   Genes: SOAT1 or SOAT2

117. Steryl-ester acylhydrolase, EC 3.1.1.13
   cholesterol-ester-trico + H2O -> cholesterol + H+ + tricosanoic acid  (endoplasmic reticulum)
   Genes: LIPA or CEL

118. Acyl-CoA:cholesterol O-acyltransferase, EC 2.3.1.26
   cholesterol + tetracosanoyl-CoA -> cholesterol-ester-tetraco + CoA  (endoplasmic reticulum)
   Genes: SOAT1 or SOAT2

119. Steryl-ester acylhydrolase, EC 3.1.1.13
   cholesterol-ester-tetraco + H2O -> cholesterol + H+ + lignocerate  (endoplasmic reticulum)
   Genes: LIPA or CEL

120. Acyl-CoA:cholesterol O-acyltransferase, EC 2.3.1.26
   (15Z)-tetracosenoyl-CoA + cholesterol -> cholesterol-ester-15-tetra + CoA  (endoplasmic reticulum)
   Genes: SOAT1 or SOAT2

121. Steryl-ester acylhydrolase, EC 3.1.1.13
   cholesterol-ester-15-tetra + H2O -> cholesterol + H+ + nervonic acid  (endoplasmic reticulum)
   Genes: LIPA or CEL

122. Acyl-CoA:cholesterol O-acyltransferase, EC 2.3.1.26
   cholesterol + hexacosanoyl-CoA -> cholesterol-ester-hexacosa + CoA  (endoplasmic reticulum)
   Genes: SOAT1 or SOAT2

123. Steryl-ester acylhydrolase, EC 3.1.1.13
   cholesterol-ester-hexacosa + H2O -> cerotic acid + cholesterol + H+  (endoplasmic reticulum)
   Genes: LIPA or CEL

124. Acyl-CoA:cholesterol O-acyltransferase, EC 2.3.1.26
   cholesterol + hexacosenoyl-CoA -> cholesterol-ester-hexecose + CoA  (endoplasmic reticulum)
   Genes: SOAT1 or SOAT2

125. Steryl-ester acylhydrolase, EC 3.1.1.13
   cholesterol-ester-hexecose + H2O -> cholesterol + H+ + ximenic acid  (endoplasmic reticulum)
   Genes: LIPA or CEL

126. Acyl-CoA:cholesterol O-acyltransferase, EC 2.3.1.26
   cholesterol + linolenoyl-CoA -> cholesterol-ester-linolen + CoA  (endoplasmic reticulum)
   Genes: SOAT1 or SOAT2
   Evidence: PMID 2760547, 7822296, 9242919

127. Steryl-ester acylhydrolase, EC 3.1.1.13
   cholesterol-ester-linolen + H2O -> cholesterol + H+ + linolenate  (endoplasmic reticulum)
   Genes: LIPA or CEL
   Evidence: PMID 11230747, 8112342

128. Acyl-CoA:cholesterol O-acyltransferase, EC 2.3.1.26
   (6Z,9Z,12Z,15Z)-octadecatetraenoyl-CoA + cholesterol -> cholesterol-ester-6,9,12,15-octa + CoA  (endoplasmic reticulum)
   Genes: SOAT1 or SOAT2

129. Steryl-ester acylhydrolase, EC 3.1.1.13
   cholesterol-ester-6,9,12,15-octa + H2O -> cholesterol + H+ + stearidonic acid  (endoplasmic reticulum)
   Genes: LIPA or CEL

130. Acyl-CoA:cholesterol O-acyltransferase, EC 2.3.1.26
   (8Z,11Z,14Z,17Z)-eicosatetraenoyl-CoA + cholesterol -> cholesterol-ester-8,11,14,17-eico + CoA  (endoplasmic reticulum)
   Genes: SOAT1 or SOAT2

131. Steryl-ester acylhydrolase, EC 3.1.1.13
   cholesterol-ester-8,11,14,17-eico + H2O -> cholesterol + H+ + omega-3-arachidonic acid  (endoplasmic reticulum)
   Genes: LIPA or CEL

132. Acyl-CoA:cholesterol O-acyltransferase, EC 2.3.1.26
   (5Z,8Z,11Z,14Z,17Z)-eicosapentaenoyl-CoA + cholesterol -> cholesterol-ester-5,8,11,14,17-eico + CoA  (endoplasmic reticulum)
   Genes: SOAT1 or SOAT2

133. Steryl-ester acylhydrolase, EC 3.1.1.13
   cholesterol-ester-5,8,11,14,17-eico + H2O -> cholesterol + EPA + H+  (endoplasmic reticulum)
   Genes: LIPA or CEL

134. Acyl-CoA:cholesterol O-acyltransferase, EC 2.3.1.26
   (7Z,10Z,13Z,16Z,19Z)-docosapentaenoyl-CoA + cholesterol -> cholesterol-ester-7,10,13,16,19-docosa + CoA  (endoplasmic reticulum)
   Genes: SOAT1 or SOAT2

135. Steryl-ester acylhydrolase, EC 3.1.1.13
   cholesterol-ester-7,10,13,16,19-docosa + H2O -> cholesterol + DPA + H+  (endoplasmic reticulum)
   Genes: LIPA or CEL

136. Acyl-CoA:cholesterol O-acyltransferase, EC 2.3.1.26
   (9Z,12Z,15Z,18Z,21Z)-tetracosapentaenoyl-CoA + cholesterol -> cholesterol-ester-9,12,15,18,21-tetra + CoA  (endoplasmic reticulum)
   Genes: SOAT1 or SOAT2

137. Steryl-ester acylhydrolase, EC 3.1.1.13
   cholesterol-ester-9,12,15,18,21-tetra + H2O -> (9Z,12Z,15Z,18Z,21Z)-TPA + cholesterol + H+  (endoplasmic reticulum)
   Genes: LIPA or CEL

138. Acyl-CoA:cholesterol O-acyltransferase, EC 2.3.1.26
   (6Z,9Z,12Z,15Z,18Z,21Z)-tetracosahexaenoyl-CoA + cholesterol -> cholesterol-ester-6,9,12,15,18,21-tetra + CoA  (endoplasmic reticulum)
   Genes: SOAT1 or SOAT2

139. Steryl-ester acylhydrolase, EC 3.1.1.13
   cholesterol-ester-6,9,12,15,18,21-tetra + H2O -> (6Z,9Z,12Z,15Z,18Z,21Z)-THA + cholesterol + H+  (endoplasmic reticulum)
   Genes: LIPA or CEL

140. Acyl-CoA:cholesterol O-acyltransferase, EC 2.3.1.26
   (4Z,7Z,10Z,13Z,16Z,19Z)-docosahexaenoyl-CoA + cholesterol -> cholesterol-ester-4,7,10,13,16,19-doco + CoA  (endoplasmic reticulum)
   Genes: SOAT1 or SOAT2

141. Steryl-ester acylhydrolase, EC 3.1.1.13
   cholesterol-ester-4,7,10,13,16,19-doco + H2O -> cholesterol + DHA + H+  (endoplasmic reticulum)
   Genes: LIPA or CEL

142. Acyl-CoA:cholesterol O-acyltransferase, EC 2.3.1.26
   (11Z,14Z,17Z)-eicosatrienoyl-CoA + cholesterol -> cholesterol-ester-11,14,17-eico + CoA  (endoplasmic reticulum)
   Genes: SOAT1 or SOAT2

143. Steryl-ester acylhydrolase, EC 3.1.1.13
   cholesterol-ester-11,14,17-eico + H2O -> (11Z,14Z,17Z)-eicosatrienoic acid + cholesterol + H+  (endoplasmic reticulum)
   Genes: LIPA or CEL

144. Acyl-CoA:cholesterol O-acyltransferase, EC 2.3.1.26
   13,16,19-docosatrienoyl-CoA + cholesterol -> cholesterol-ester-13,16,19-doco + CoA  (endoplasmic reticulum)
   Genes: SOAT1 or SOAT2

145. Steryl-ester acylhydrolase, EC 3.1.1.13
   cholesterol-ester-13,16,19-doco + H2O -> 13,16,19-docosatrienoic acid + cholesterol + H+  (endoplasmic reticulum)
   Genes: LIPA or CEL

146. Acyl-CoA:cholesterol O-acyltransferase, EC 2.3.1.26
   10,13,16,19-docosatetraenoyl-CoA + cholesterol -> cholesterol-ester-10,13,16,19-docosa + CoA  (endoplasmic reticulum)
   Genes: SOAT1 or SOAT2

147. Acyl-CoA:cholesterol O-acyltransferase, EC 2.3.1.26
   12,15,18,21-tetracosatetraenoyl-CoA + cholesterol -> cholesterol-ester-12,15,18,21-tetracosa + CoA  (endoplasmic reticulum)
   Genes: SOAT1 or SOAT2

148. Steryl-ester acylhydrolase, EC 3.1.1.13
   cholesterol-ester-12,15,18,21-tetracosa + H2O -> 12,15,18,21-tetracosatetraenoic acid + cholesterol + H+  (endoplasmic reticulum)
   Genes: LIPA or CEL

149. Acyl-CoA:cholesterol O-acyltransferase, EC 2.3.1.26
   cholesterol + linoleoyl-CoA -> cholesterol-ester-lin + CoA  (endoplasmic reticulum)
   Genes: SOAT1 or SOAT2
   Evidence: PMID 2760547, 7822296, 9242919

150. Steryl-ester acylhydrolase, EC 3.1.1.13
   cholesterol-ester-lin + H2O -> cholesterol + H+ + linoleate  (endoplasmic reticulum)
   Genes: LIPA or CEL
   Evidence: PMID 11230747, 8112342

151. Acyl-CoA:cholesterol O-acyltransferase, EC 2.3.1.26
   cholesterol + gamma-linolenoyl-CoA -> cholesterol-ester-gamma-lin + CoA  (endoplasmic reticulum)
   Genes: SOAT1 or SOAT2
   Evidence: PMID 2760547, 7822296, 9242919

152. Steryl-ester acylhydrolase, EC 3.1.1.13
   cholesterol-ester-gamma-lin + H2O -> cholesterol + gamma-linolenate + H+  (endoplasmic reticulum)
   Genes: LIPA or CEL
   Evidence: PMID 11230747, 8112342

153. Acyl-CoA:cholesterol O-acyltransferase, EC 2.3.1.26
   cholesterol + dihomo-gamma-linolenoyl-CoA -> cholesterol-ester-dihomo-gamma + CoA  (endoplasmic reticulum)
   Genes: SOAT1 or SOAT2

154. Steryl-ester acylhydrolase, EC 3.1.1.13
   cholesterol-ester-dihomo-gamma + H2O -> cholesterol + dihomo-gamma-linolenate + H+  (endoplasmic reticulum)
   Genes: LIPA or CEL

155. Acyl-CoA:cholesterol O-acyltransferase, EC 2.3.1.26
   arachidonyl-CoA + cholesterol -> cholesterol-ester-arach + CoA  (endoplasmic reticulum)
   Genes: SOAT1 or SOAT2
   Evidence: PMID 2760547, 7822296, 9242919

156. Steryl-ester acylhydrolase, EC 3.1.1.13
   cholesterol-ester-arach + H2O -> arachidonate + cholesterol + H+  (endoplasmic reticulum)
   Genes: LIPA or CEL
   Evidence: PMID 11230747, 8112342

157. Acyl-CoA:cholesterol O-acyltransferase, EC 2.3.1.26
   (7Z,10Z,13Z,16Z)-docosatetraenoyl-CoA + cholesterol -> cholesterol-ester-7,10,13,16-docosa + CoA  (endoplasmic reticulum)
   Genes: SOAT1 or SOAT2

158. Steryl-ester acylhydrolase, EC 3.1.1.13
   cholesterol-ester-7,10,13,16-docosa + H2O -> adrenic acid + cholesterol + H+  (endoplasmic reticulum)
   Genes: LIPA or CEL

159. Acyl-CoA:cholesterol O-acyltransferase, EC 2.3.1.26
   (9Z,12Z,15Z,18Z)-tetracosatetraenoyl-CoA + cholesterol -> cholesterol-ester-9,12,15,18-tetraco + CoA  (endoplasmic reticulum)
   Genes: SOAT1 or SOAT2

160. Steryl-ester acylhydrolase, EC 3.1.1.13
   cholesterol-ester-9,12,15,18-tetraco + H2O -> (9Z,12Z,15Z,18Z)-TTA + cholesterol + H+  (endoplasmic reticulum)
   Genes: LIPA or CEL

161. Acyl-CoA:cholesterol O-acyltransferase, EC 2.3.1.26
   (6Z,9Z,12Z,15Z,18Z)-tetracosapentaenoyl-CoA + cholesterol -> cholesterol-ester-6,9,12,15,18-tetraco + CoA  (endoplasmic reticulum)
   Genes: SOAT1 or SOAT2

162. Steryl-ester acylhydrolase, EC 3.1.1.13
   cholesterol-ester-6,9,12,15,18-tetraco + H2O -> (6Z,9Z,12Z,15Z,18Z)-TPA + cholesterol + H+  (endoplasmic reticulum)
   Genes: LIPA or CEL

163. Acyl-CoA:cholesterol O-acyltransferase, EC 2.3.1.26
   (4Z,7Z,10Z,13Z,16Z)-docosapentaenoyl-CoA + cholesterol -> cholesterol-ester-4,7,10,13,16-docosa + CoA  (endoplasmic reticulum)
   Genes: SOAT1 or SOAT2

164. Steryl-ester acylhydrolase, EC 3.1.1.13
   cholesterol-ester-4,7,10,13,16-docosa + H2O -> (4Z,7Z,10Z,13Z,16Z)-DPA + cholesterol + H+  (endoplasmic reticulum)
   Genes: LIPA or CEL

165. Acyl-CoA:cholesterol O-acyltransferase, EC 2.3.1.26
   (11Z,14Z)-eicosadienoyl-CoA + cholesterol -> cholesterol-ester-11,14-eicosa + CoA  (endoplasmic reticulum)
   Genes: SOAT1 or SOAT2

166. Steryl-ester acylhydrolase, EC 3.1.1.13
   cholesterol-ester-11,14-eicosa + H2O -> (11Z,14Z)-eicosadienoic acid + cholesterol + H+  (endoplasmic reticulum)
   Genes: LIPA or CEL

167. Acyl-CoA:cholesterol O-acyltransferase, EC 2.3.1.26
   (13Z,16Z)-docosadienoyl-CoA + cholesterol -> cholesterol-ester-13,16-docosa + CoA  (endoplasmic reticulum)
   Genes: SOAT1 or SOAT2

168. Steryl-ester acylhydrolase, EC 3.1.1.13
   cholesterol-ester-13,16-docosa + H2O -> (13Z,16Z)-docosadienoic acid + cholesterol + H+  (endoplasmic reticulum)
   Genes: LIPA or CEL

169. Acyl-CoA:cholesterol O-acyltransferase, EC 2.3.1.26
   10,13,16-docosatrienoyl-CoA + cholesterol -> cholesterol-ester-10,13,16-docosa + CoA  (endoplasmic reticulum)
   Genes: SOAT1 or SOAT2

170. Steryl-ester acylhydrolase, EC 3.1.1.13
   cholesterol-ester-10,13,16-docosa + H2O -> 10,13,16-docosatriynoic acid + cholesterol + H+  (endoplasmic reticulum)
   Genes: LIPA or CEL

171. Steryl-ester acylhydrolase, EC 3.1.1.13
   cholesterol-ester-tridec + H2O -> cholesterol + H+ + tridecylic acid  (lysosome)
   Genes: LIPA or CEL

172. Steryl-ester acylhydrolase, EC 3.1.1.13
   cholesterol-ester-penta + H2O -> cholesterol + H+ + pentadecylic acid  (lysosome)
   Genes: LIPA or CEL

173. Steryl-ester acylhydrolase, EC 3.1.1.13
   cholesterol-ester-palm + H2O -> cholesterol + H+ + palmitate  (lysosome)
   Genes: LIPA or CEL
   Evidence: PMID 11230747, 8112342

174. Steryl-ester acylhydrolase, EC 3.1.1.13
   cholesterol-ester-palmn + H2O -> cholesterol + H+ + palmitolate  (lysosome)
   Genes: LIPA or CEL

175. Steryl-ester acylhydrolase, EC 3.1.1.13
   cholesterol-ester-stea + H2O -> cholesterol + H+ + stearate  (lysosome)
   Genes: LIPA or CEL
   Evidence: PMID 11230747, 8112342

176. Steryl-ester acylhydrolase, EC 3.1.1.13
   cholesterol-ester-ol + H2O -> cholesterol + H+ + oleate  (lysosome)
   Genes: LIPA or CEL
   Evidence: PMID 11230747, 8112342

177. Steryl-ester acylhydrolase, EC 3.1.1.13
   cholesterol-ester-nanode + H2O -> cholesterol + H+ + nonadecylic acid  (lysosome)
   Genes: LIPA or CEL

178. Steryl-ester acylhydrolase, EC 3.1.1.13
   cholesterol-ester-trico + H2O -> cholesterol + H+ + tricosanoic acid  (lysosome)
   Genes: LIPA or CEL

179. Steryl-ester acylhydrolase, EC 3.1.1.13
   cholesterol-ester-tetraco + H2O -> cholesterol + H+ + lignocerate  (lysosome)
   Genes: LIPA or CEL

Genes: LIPA, CEL, SOAT1, SOAT2